862515.4 (emmamglass/ProbioticsAndWomensHealth): Pentose phosphate pathway
Organism: Hoylesella marshii DSM 16973 = JCM 13450
12 reactions and 14 genes.
The model file names no subsystems; reactions are grouped by the subsystem or pathway that their identifiers have in BiGG, VMH, KEGG or MetaCyc, so a group may be only a fragment of its pathway.
Identifiers like caer:CSV91_07250 are KEGG genes, often of other species, which seem to stand in for this genome's matching genes.

- Glycerate + ATP <=> 2-Phospho-D-glycerate + ADP + H+ in the cytosol. ATP:(R)-glycerate 2-phosphotransferase (EC 2.7.1.-, 2.7.1.165, 2.7.1.31), encoded by caer:CSV91_07250 or peo:AS203_05015.
- Gluconolactone + H2O <=> GLCN + H+ in the cytosol. D-Glucono-1,5-lactone lactonohydrolase (EC 3.1.1.17), encoded by psl:Psta_4204.
- D-Ribose + ATP <=> ADP + H+ + ribose-5-phosphate in the cytosol. Ribokinase (EC 2.7.1.15), encoded by mbj:KQ51_01759.
- ribose-5-phosphate <=> D-Ribulose5-phosphate in the cytosol. 5-phosphoribose isomerase (EC 5.3.1.6), encoded by pdt:Prede_1739.
- D-Ribulose5-phosphate <=> D-Xylulose5-phosphate in the cytosol. Erythrose-4-Phosphate Epimerase (EC 5.1.3.1), encoded by poc:NCTC13071_01928 or pdi:BDI_1349.
- alpha-D-Ribose 5-phosphate + D-Xylulose5-phosphate <=> Sedoheptulose7-phosphate + Glyceraldehyde3-phosphate in the cytosol. Transketolase (EC 2.2.1.1), encoded by ctu:CTU_26290 or css:Cst_c10580 or peo:AS203_09155.
- D-Xylulose5-phosphate + D-Erythrose4-phosphate <=> Glyceraldehyde3-phosphate + 6-O-phosphonato-beta-D-fructofuranose in the cytosol. D-Fructose 6-phosphate:D-glyceraldehyde-3-phosphate glycolaldehyde transferase (EC 2.2.1.1), encoded by ctu:CTU_26290 or css:Cst_c10580 or peo:AS203_09155.
- deoxyribose-5-phosphate <=> Acetaldehyde + Glyceraldehyde3-phosphate in the cytosol. 2-Deoxy-D-Ribose-5-Phosphate Acetaldehyde-Lyase (D-Glyceraldehyde-3-Phosphate-Forming) (EC 4.1.2.4), encoded by peo:AS203_11915.
- Glyceraldehyde3-phosphate + Sedoheptulose7-phosphate <=> D-fructose-6-phosphate + D-Erythrose4-phosphate in the cytosol. Sedoheptulose-7-Phosphate:D-Glyceraldehyde-3-Phosphate Glyceronetransferase (EC 2.2.1.2), no gene assigned.
- ATP + ribose-5-phosphate <=> AMP + H+ + PRPP in the cytosol. 5-phosphoribose pyrophosphorylase (EC 2.7.6.1), encoded by poc:NCTC13071_01044.
- deoxyribose-5-phosphate + ADP + H+ <=> Thyminose + ATP in the cytosol. Deoxyribokinase (EC 2.7.1.15), encoded by mbj:KQ51_01759.
- Ribose 1-phosphate <=> alpha-D-Ribose 5-phosphate in the cytosol. Phosphoglucomutase (EC 5.4.2.2, 5.4.2.7), encoded by salx:SALLE_v1c03860 or peo:AS203_07845.